# Cardiolipin Biosynthesis CL(22:5(7Z,10Z,13Z,16Z,19Z)/14:0/18:1(9Z)/20:2(11Z,14Z)) (SMP0673610)

Organism: Rattus norvegicus
Category: Metabolite Pathway / Metabolic
Propagated by homology from SMP0229803

## Summary
Cardiolipin (CL) is an important component of the inner mitochondrial membrane where it constitutes about 20% of the total lipid composition. It is essential for the optimal function of numerous enzymes that are involved in mitochondrial energy metabolism (Wikipedia). Cardiolipin biosynthesis occurs mainly in the mitochondria, but there also exists an alternative synthesis route for CDP-diacylglycerol that takes place in the endoplasmic reticulum. This second route may supplement this pathway. All membrane-localized enzymes are coloured dark green in the image. First, dihydroxyacetone phosphate (or glycerone phosphate) from glycolysis is used by the cytosolic enzyme glycerol-3-phosphate dehydrogenase [NAD(+)] to synthesize sn-glycerol 3-phosphate. Second, the mitochondrial outer membrane enzyme glycerol-3-phosphate acyltransferase esterifies an acyl-group to the sn-1 position of sn-glycerol 3-phosphate to form 1-acyl-sn-glycerol 3-phosphate (lysophosphatidic acid or LPA). Third, the enzyme 1-acyl-sn-glycerol-3-phosphate acyltransferase converts LPA into phosphatidic acid (PA or 1,2-diacyl-sn-glycerol 3-phosphate) by esterifying an acyl-group to the sn-2 position of the glycerol backbone. PA is then transferred to the inner mitochondrial membrane to continue cardiolipin synthesis. Fourth, magnesium-dependent phosphatidate cytidylyltransferase catalyzes the conversion of PA into CDP-diacylglycerol. Fifth, CDP-diacylglycerol--glycerol-3-phosphate 3-phosphatidyltransferase synthesizes phosphatidylglycerophosphate (PGP). Sixth, phosphatidylglycerophosphatase and protein-tyrosine phosphatase dephosphorylates PGP to form phosphatidylglycerol (PG). Last, cardiolipin synthase catalyzes the synthesis of cardiolipin by transferring a phosphatidyl group from a second CDP-diacylglycerol to PG. It requires a divalent metal cation cofactor.

## References
PMID 15057822, PMID 22673903, PMID 15489334, PMID 15632090